Valine, leucine and isoleucine degradation in Lactobacillus jensenii
Subsystem of GEM_coregene_L_jensenii_in_MRS (Wannesvb/2025_GEMS_syncom_vagina), a genome-scale metabolic model of Lactobacillus jensenii. It holds 4 reactions and 2 genes.
The model file names no subsystems; reactions are grouped by the subsystem or pathway that their identifiers have in BiGG, VMH, KEGG or MetaCyc, so a group may be only a fragment of its pathway.

- Trans-2-Methylbut-2-enoyl-CoA + H2O -> (S)-3-Hydroxy-2-methylbutyryl-CoA in the cytosol. 2 Methylprop 2 enoyl CoA  2 Methylbut 2 enoyl CoA (EC 4.2.1.17), no gene assigned.
- (S)-3-Hydroxy-2-methylbutyryl-CoA + NAD+ <-> 2-Methyl-3-acetoacetyl-CoA + H+ + NADH in the cytosol. 3 hydroxyacyl CoA dehydrogenase  2 Methylacetoacetyl CoA (EC 1.1.1.178, 1.1.1.35), encoded by GCF_030215235_1_ASM3021523v1_protein_faa_WP_006585004_1.
- 2-Methyl-3-acetoacetyl-CoA + CoA -> Acetyl-CoA + Propanoyl-CoA in the cytosol. 2-Methylacetyl-CoA thiolase (EC 2.3.1.16, 2.3.1.9), encoded by GCF_026184025_1_ASM2618402v1_protein_faa_WP_034535578_1.
- (S)-3-Methyl-2-oxopentanoate + CoA + NAD+ -> 2-Methylbutanoyl-CoA + CO2 + NADH in the cytosol. 2-oxoisovalerate dehydrogenase (acylating; 3-methyl-2-oxopentanoate) (EC 1.2.1.25), no gene assigned.